1870984.4 (emmamglass/ProbioticsAndWomensHealth): Ascorbate and aldarate metabolism
Organism: Anaerococcus mediterraneensis
3 reactions and 6 genes.
The model file names no subsystems; reactions are grouped by the subsystem or pathway that their identifiers have in BiGG, VMH, KEGG or MetaCyc, so a group may be only a fragment of its pathway.
The model names genes by KEGG entries, such as ess:ATZ33_00430. These are probably homologs, not this organism's own genes.

reaction | equation | compartment | EC | gene rule | PMID
rxn07486_c: rxn07486 | L-Ascorbate + Protein N-pros-phosphohistidine <-> L-Ascorbate 6-phosphate + Protein histidine | cytosol | 2.7.1.69 | ess:ATZ33_00430 or lacy:A4V08_29805 or erb:A4V01_04445 | -
rxn07492_c: L-ascorbate 6-phosphate lactonase | H2O + L-Ascorbate 6-phosphate <-> 3-keto-L-gulonate-6-phosphate | cytosol | 3.1.1.- | ciu:G4D55_02610 | -
rxn02122_c: D-Glucuronolactone:NAD+ oxidoreductase | Glucurone + 2 H2O + NAD <-> D-Glucarate + NADH + 3 H+ | cytosol | 1.2.1.3 | apr:Apre_1153 or apr:Apre_0503 | -

Genes: ess:ATZ33_00430, lacy:A4V08_29805, erb:A4V01_04445, apr:Apre_1153, apr:Apre_0503, ciu:G4D55_02610